One subsystem of Halomonas_RAST (EnuhBlaise/Halomonas-elongata-Genome-Scale-Model), a genome-scale metabolic model of an organism or community that the file does not name: 6 reactions and 11 genes.
The model file names no subsystems; reactions are grouped by the subsystem or pathway that their identifiers have in BiGG, VMH, KEGG or MetaCyc, so a group may be only a fragment of its pathway.

1. Glutaminase, EC 6.3.5.5
   L-Glutamine + H2O → L-Glutamate + Ammonium  (periplasm)
   Genes: fig_6666666_879901_peg_377

2. Glutamine synthetase, EC 6.3.1.2
   ATP + L-Glutamate + Ammonium → ADP + L-Glutamine + H+ + Phosphate  (cytosol)
   Genes: fig_6666666_879901_peg_1225 or fig_6666666_879901_peg_3690 or fig_6666666_879901_peg_3702 or fig_6666666_879901_peg_818

3. Glutamate synthase  NADH2, EC 1.4.1.14
   2-Oxoglutarate + L-Glutamine + H+ + Nicotinamide adenine dinucleotide - reduced → 2 L-Glutamate + Nicotinamide adenine dinucleotide  (cytosol)
   Genes: fig_6666666_879901_peg_2105

4. Glutamate Decarboxylase, EC 4.1.1.15
   L-Glutamate + H+ → 4-Aminobutanoate + CO2  (cytosol)
   Genes: fig_6666666_879901_peg_3336

5. Glutamate dehydrogenase  NAD, EC 1.4.1.4
   L-Glutamate + H2O + Nicotinamide adenine dinucleotide → 2-Oxoglutarate + H+ + Nicotinamide adenine dinucleotide - reduced + Ammonium  (cytosol)
   Genes: fig_6666666_879901_peg_2175 or fig_6666666_879901_peg_3602

6. Glutamate synthase (NADPH), EC 1.4.1.13
   2-Oxoglutarate + L-Glutamine + H+ + Nicotinamide adenine dinucleotide phosphate - reduced → 2 L-Glutamate + Nicotinamide adenine dinucleotide phosphate  (cytosol)
   Genes: fig_6666666_879901_peg_2462 and fig_6666666_879901_peg_2463

Subsystem: Glutamate metabolism